Lactobacillus plantarum strain MHO2.5 (Tjmoutinho/Lactobacillus): Pyrimidine metabolism
Organism: Lactiplantibacillus plantarum
42 reactions and 39 genes.
The model file names no subsystems; reactions are grouped by the subsystem or pathway that their identifiers have in BiGG, VMH, KEGG or MetaCyc, so a group may be only a fragment of its pathway.

reaction | equation | compartment | EC | gene rule | PMID
ATP:CMP phosphotransferase | ATP + CMP + H+ ⇌ ADP + CDP | cytosol | 2.7.4.14, 2.7.4.25 | 1590_._337_._peg_._296 | -
2'-Deoxycytidine diphosphate:oxidized-thioredoxin 2'-oxidoreductase | CDP + trdrd → H2O + dCDP + trdox | cytosol | 1.17.4.1 | 1590_._337_._peg_._3026 and 1590_._337_._peg_._640 and 1590_._337_._peg_._641 | -
ATP:dCDP phosphotransferase | ATP + dCDP ⇌ ADP + dCTP | cytosol | 2.7.4.6 | 1590_._337_._peg_._2711 | -
ATP:dCMP phosphotransferase | ATP + H+ + dCMP ⇌ ADP + dCDP | cytosol | 2.7.4.14, 2.7.4.25 | 1590_._337_._peg_._296 | -
NADPH:oxidized-thioredoxin oxidoreductase | NADPH + H+ + trdox ⇌ NADP + trdrd | cytosol | 1.6.4.5, 1.8.1.9 | 1590_._337_._peg_._2588 or 1590_._337_._peg_._705 | -
2'-Deoxyuridine 5'-triphosphate:oxydized-thioredoxin 2'-oxidoreductase | CTP + trdrd → H2O + dCTP + trdox | cytosol | 1.17.4.2 | 1590_._337_._peg_._2182 | -
2'-Deoxyuridine 5'-triphosphate:oxydized-thioredoxin 2'-oxidoreductase | UTP + trdrd → H2O + dUTP + trdox | cytosol | 1.17.4.2 | 1590_._337_._peg_._2182 | -
ATP:dUDP phosphotransferase | ATP + dUDP ⇌ ADP + dUTP | cytosol | 2.7.4.6 | 1590_._337_._peg_._2711 | -
dUTP nucleotidohydrolase | H2O + dUTP → PPi + 2 H+ + dUMP | cytosol | 3.6.1.19, 3.6.1.23 | 1590_._337_._peg_._617 or 1590_._337_._peg_._1214 | -
ATP:deoxyuridine 5'-phosphotransferase | ATP + Deoxyuridine ⇌ ADP + H+ + dUMP | cytosol | 2.7.1.21 | 1590_._337_._peg_._2488 | -
ATP:dUMP phosphotransferase | ATP + H+ + dUMP ⇌ ADP + dUDP | cytosol | 2.7.4.4, 2.7.4.9 | 1590_._337_._peg_._56 | -
5,10-Methylenetetrahydrofolate:dUMP C-methyltransferase | 5-10-Methylenetetrahydrofolate + dUMP → dTMP + Dihydrofolate | cytosol | 2.1.1.45 | 1590_._337_._peg_._285 | -
ATP:thymidine 5'-phosphotransferase | ATP + Thymidine ⇌ ADP + H+ + dTMP | cytosol | 2.7.1.21 | 1590_._337_._peg_._2488 | -
ATP:dTMP phosphotransferase | ATP + H+ + dTMP ⇌ ADP + dTDP | cytosol | 2.7.4.12, 2.7.4.13, 2.7.4.9 | 1590_._337_._peg_._654 | -
ATP:dTDP phosphotransferase | ATP + dTDP ⇌ ADP + TTP | cytosol | 2.7.4.6 | 1590_._337_._peg_._2711 | -
2'-Deoxyuridine 5'-diphosphate:oxidized-thioredoxin 2'-oxidoreductase | UDP + trdrd → H2O + dUDP + trdox | cytosol | 1.17.4.1 | 1590_._337_._peg_._3026 and 1590_._337_._peg_._640 and 1590_._337_._peg_._641 | -
ATP:CDP phosphotransferase | ATP + CDP ⇌ ADP + CTP | cytosol | 2.7.4.6 | 1590_._337_._peg_._2711 | -
UTP:ammonia ligase(ADP-forming) | ATP + NH3 + UTP ⇌ ADP + Phosphate + CTP + 2 H+ | cytosol | 6.3.4.2 | 1590_._337_._peg_._3257 or 1590_._337_._peg_._1649 | -
dCMP aminohydrolase | H2O + H+ + dCMP → NH3 + dUMP | cytosol | 3.5.4.12 | 1590_._337_._peg_._505 | -
Orotidine-5'-phosphate:diphosphate phospho-alpha-D-ribosyl-transferase | PRPP + Orotate → PPi + H+ + Orotidylic acid | cytosol | 2.4.2.10 | 1590_._337_._peg_._3044 or 1590_._337_._peg_._3065 | -
orotidine-5'-phosphate carboxy-lyase (UMP-forming) | H+ + Orotidylic acid → CO2 + UMP | cytosol | 4.1.1.23 | 1590_._337_._peg_._3045 | -
GTP:uridine 5'-phosphotransferase | GTP + Uridine ⇌ GDP + H+ + UMP | cytosol | 2.7.1.48 | 1590_._337_._peg_._9 | -
ATP:UMP phosphotransferase | ATP + H+ + UMP ⇌ ADP + UDP | cytosol | 2.7.4.14, 2.7.4.22, 2.7.4.4 | 1590_._337_._peg_._1896 or 1590_._337_._peg_._56 | -
ATP:uridine 5'-phosphotransferase | ATP + Uridine ⇌ ADP + H+ + UMP | cytosol | 2.7.1.48 | 1590_._337_._peg_._9 | -
ITP:uridine 5'-phosphotransferase | ITP + Uridine ⇌ H+ + IDP + UMP | cytosol | 2.7.1.48 | 1590_._337_._peg_._9 | -
ITP:cytidine 5'-phosphotransferase | ITP + Cytidine ⇌ CMP + H+ + IDP | cytosol | 2.7.1.48 | 1590_._337_._peg_._296 | -
(S)-Dihydroorotate amidohydrolase | H2O + S-Dihydroorotate ⇌ H+ + N-Carbamoyl-L-aspartate | cytosol | 3.5.2.3 | 1590_._337_._peg_._3049 | -
GTP:cytidine 5'-phosphotransferase | GTP + Cytidine ⇌ GDP + CMP + H+ | cytosol | 2.7.1.-, 2.7.1.48 | 1590_._337_._peg_._9 | -
2',3'-Cyclic CMP 3'-nucleotidohydrolase | H2O + 2',3'-Cyclic CMP → H+ + 3'-CMP | cytosol | 3.1.4.16 | 1590_._337_._peg_._1208 | -
5,6-Dihydrouracil:NAD+ oxidoreductase | NAD + Hydrouracil ⇌ NADH + H+ + Uracil | cytosol | 1.3.1.1 | 1590_._337_._peg_._415 | -
uracil hydro-lyase (adding D-ribose 5-phosphate;pseudouridine-5'-phosphate-forming) | Uracil + ribose-5-phosphate → H2O + Pseudouridine 5'-phosphate | cytosol | 3.2.-.-, 4.2.1.70 | 1590_._337_._peg_._210 and 1590_._337_._peg_._2822 and 1590_._337_._peg_._301 | -
UMP:diphosphate phospho-alpha-D-ribosyltransferase | Uracil + PRPP → PPi + H+ + UMP | cytosol | 2.4.2.9 | (1590_._337_._peg_._211 or 1590_._337_._peg_._3051) and 1590_._337_._peg_._2483 | -
2',3'-Cyclic UMP 3'-nucleotidohydrolase | H2O + 2',3'-Cyclic UMP → H+ + 3'-UMP | cytosol | 3.1.4.16 | 1590_._337_._peg_._1208 | -
hydrogen-carbonate:L-glutamine amido-ligase (ADP-forming, carbamate-phosphorylating) | H2O + 2 ATP + L-Glutamine + H2CO3 → 2 ADP + Phosphate + L-Glutamate + 2 H+ + Carbamoylphosphate | cytosol | 6.3.5.5 | (1590_._337_._peg_._212 or 1590_._337_._peg_._3048 or 1590_._337_._peg_._3279) and (1590_._337_._peg_._213 or 1590_._337_._peg_._3047 or 1590_._337_._peg_._3278) | -
Carbamoyl-phosphate:L-aspartate carbamoyltransferase | L-Aspartate + Carbamoylphosphate → Phosphate + H+ + N-Carbamoyl-L-aspartate | cytosol | 2.1.3.2 | 1590_._337_._peg_._3050 | -
ATP:cytidine 5'-phosphotransferase | ATP + Cytidine ⇌ ADP + CMP + H+ | cytosol | 2.7.1.-, 2.7.1.213, 2.7.1.48 | 1590_._337_._peg_._9 | -
Deoxycytidine aminohydrolase | H2O + H+ + Deoxycytidine → NH3 + Deoxyuridine | cytosol | 3.5.4.14, 3.5.4.5 | 1590_._337_._peg_._44 | -
Cytidine aminohydrolase | H2O + H+ + Cytidine → NH3 + Uridine | cytosol | 3.5.4.5 | 1590_._337_._peg_._44 | -
5,6-Dihydrothymine:NAD+ oxidoreductase | NAD + Dihydrothymine ⇌ NADH + H+ + Thymine | cytosol | 1.3.1.1 | 1590_._337_._peg_._415 | -
ATP:UDP phosphotransferase | ATP + UDP ⇌ ADP + UTP | cytosol | 2.7.4.6 | 1590_._337_._peg_._2711 | -
UTP:L-glutamine amido-ligase (ADP-forming) | H2O + ATP + L-Glutamine + UTP → ADP + Phosphate + L-Glutamate + CTP + 2 H+ | cytosol | 6.3.4.2 | 1590_._337_._peg_._3257 or 1590_._337_._peg_._1649 | -
UTP:cytidine 5'-phosphotransferase | UTP + Cytidine ⇌ UDP + CMP + H+ | cytosol | 2.7.1.48 | 1590_._337_._peg_._9 | -

Genes: 1590_._337_._peg_._296, 1590_._337_._peg_._2711, 1590_._337_._peg_._2182, 1590_._337_._peg_._3045, 1590_._337_._peg_._505, 1590_._337_._peg_._3044, 1590_._337_._peg_._3065, 1590_._337_._peg_._3049, 1590_._337_._peg_._9, 1590_._337_._peg_._1208, 1590_._337_._peg_._2488, 1590_._337_._peg_._415, 1590_._337_._peg_._210, 1590_._337_._peg_._2822, 1590_._337_._peg_._301, 1590_._337_._peg_._211, 1590_._337_._peg_._3051, 1590_._337_._peg_._2483, 1590_._337_._peg_._3257, 1590_._337_._peg_._1649, 1590_._337_._peg_._3050, 1590_._337_._peg_._212, 1590_._337_._peg_._3048, 1590_._337_._peg_._3279, 1590_._337_._peg_._213, 1590_._337_._peg_._3047, 1590_._337_._peg_._3278, 1590_._337_._peg_._56, 1590_._337_._peg_._44, 1590_._337_._peg_._3026, 1590_._337_._peg_._640, 1590_._337_._peg_._641, 1590_._337_._peg_._1896, 1590_._337_._peg_._617, 1590_._337_._peg_._1214, 1590_._337_._peg_._654, 1590_._337_._peg_._2588, 1590_._337_._peg_._705, 1590_._337_._peg_._285